Reactions with no subsystem in Lacticaseibacillus paracasei (part 1 of 2)
Subsystem of Lactobacillus paracasei strain CAUH35 (Tjmoutinho/Lactobacillus), a genome-scale metabolic model of Lacticaseibacillus paracasei. It holds 291 reactions and 215 genes.

1. N-Acyl-L-aspartate amidohydrolase (rxn00390_c), EC 3.5.1.15
   H2O + N-Acyl-L-aspartate ⇌ L-Aspartate + Carboxylic acid  (cytosol)
   Genes: 1597_._19_._peg_._2723

2. aminopeptidase (rxn12637_c), EC 3.4.13.18
   H2O + gly-asp-L ⇌ Glycine + L-Aspartate  (cytosol)
   Genes: 1597_._19_._peg_._1057 or (1597_._19_._peg_._1621 or 1597_._19_._peg_._305)

3. Gly-Phe aminopeptidase (rxn12846_c), EC 3.4.11.2
   H2O + Gly-Phe ⇌ Glycine + L-Phenylalanine  (cytosol)
   Genes: 1597_._19_._peg_._1057 or (1597_._19_._peg_._1621 or 1597_._19_._peg_._305)

4. aminopeptidase (rxn12641_c), EC 3.4.13.18
   H2O + L-alanylglycine ⇌ Glycine + L-Alanine  (cytosol)
   Genes: 1597_._19_._peg_._1057 or (1597_._19_._peg_._1621 or 1597_._19_._peg_._305)

5. Gly-Try aminopeptidase (rxn12847_c), EC 3.4.11.2
   H2O + Gly-Tyr ⇌ Glycine + L-Tyrosine  (cytosol)
   Genes: 1597_._19_._peg_._1057 or (1597_._19_._peg_._1621 or 1597_._19_._peg_._305)

6. aminopeptidase (rxn12646_c), EC 3.4.13.18
   H2O + Gly-Gln ⇌ Glycine + L-Glutamine  (cytosol)
   Genes: 1597_._19_._peg_._1057 or (1597_._19_._peg_._1621 or 1597_._19_._peg_._305)

7. Gly-Cys aminopeptidase (rxn12844_c), EC 3.4.11.2
   H2O + Gly-Cys ⇌ Glycine + L-Cysteine  (cytosol)
   Genes: 1597_._19_._peg_._1057 or (1597_._19_._peg_._1621 or 1597_._19_._peg_._305)

8. methionyl aminopeptidase (rxn12634_c)
   H2O + gly-glu-L ⇌ L-Glutamate + Glycine  (cytosol)
   Genes: 1597_._19_._peg_._1057 or (1597_._19_._peg_._1621 or 1597_._19_._peg_._305)

9. 10-Formyltetrahydrofolate:L-glutamate ligase (ADP-forming) (rxn01210_c), EC 6.3.2.12, 6.3.2.17
   ATP + L-Glutamate + 10-Formyltetrahydrofolate → ADP + Phosphate + H+ + 10-Formyl-THF-L-glutamate  (cytosol)
   Genes: 1597_._19_._peg_._1222 and 1597_._19_._peg_._1222

10. methionyl aminopeptidase (rxn12640_c)
   H2O + ala-L-glu-L ⇌ L-Glutamate + L-Alanine  (cytosol)
   Genes: 1597_._19_._peg_._1057 or (1597_._19_._peg_._1621 or 1597_._19_._peg_._305)

11. 4-Hydroxy-L-glutamate:2-oxoglutarate aminotransferase (rxn02339_c), EC 2.6.1.23
   2-Oxoglutarate + 4-Hydroxy-L-glutamate ⇌ L-Glutamate + 4-Hydroxy-2-oxoglutarate  (cytosol)
   Genes: 1597_._19_._peg_._1457 or 1597_._19_._peg_._304

12. ATP:L-glutamate 1-phosphotransferase (rxn00181_c), EC 2.7.2.13
   ATP + L-Glutamate + H+ ⇌ ADP + L-Glutamyl 1-phosphate  (cytosol)
   Genes: 1597_._19_._peg_._889

13. GramPositiveBiomass auto biomass (bio1)
   41.2914 ATP + 0.00793966 NAD + 0.00793966 NADP + 0.00793966 CoA + 0.00793966 FAD + 0.00793966 Pyridoxal phosphate + 0.00793966 S-Adenosyl-L-methionine + 0.261005 L-Glutamate + 0.00793966 Heme + 0.00793966 Mn2+ + 0.409331 Glycine + 0.00793966 Zn2+ + 0.267561 L-Alanine + 0.0424026 GTP + 0.323695 L-Lysine + 0.148326 L-Aspartate + 0.00793966 GSH + 0.00793966 Sulfate + 0.193398 L-Arginine + 0.0261242 CTP + 0.261005 L-Glutamine + 0.216753 L-Serine + 0.00793966 TPP + 0.00793966 Cu2+ + 0.113498 L-Methionine + 0.0282247 UTP + 0.00793966 Ca2+ + 0.0544956 L-Tryptophan + 0.176189 L-Phenylalanine + 41.257 H+ + 0.11104 L-Tyrosine + 0.056954 L-Cysteine + 0.00793966 Tetrahydrofolate + 0.00793966 Cl- + 0.34746 L-Leucine + 0.0144289 dATP + 0.00793966 Putrescine + 0.0819482 L-Histidine + 0.161028 L-Proline + 0.148326 L-Asparagine + 0.00793966 Co2+ + 0.307716 L-Valine + 0.186842 L-Threonine + 0.00793966 Calomide + 0.00793966 10-Formyltetrahydrofolate + 0.00793966 K+ + 0.00793966 Riboflavin + 0.0124455 dGTP + 0.00793966 Mg + 0.00793966 Spermidine + 0.270429 L-Isoleucine + 0.00793966 5-Methyltetrahydrofolate + 0.0124455 dCTP + 0.0144289 TTP + 0.00793966 Siroheme + 0.00180606 Bactoprenyl diphosphate + 0.00793966 Fe2+ + 0.00793966 fe3 + 0.00180606 tcam + 0.00793966 ACP + 0.00793966 2-Demethylmenaquinone 8 + 0.00793966 Menaquinone 8 + 0.00858713 phosphatidylethanolamine dioctadecanoyl + 0.00858713 Phosphatidylglycerol dioctadecanoyl + 0.00793966 Ubiquinone-8 + 0.00180606 Peptidoglycan polymer (n subunits) + 0.00180606 glycerol teichoic acid (n=45), linked, unsubstituted + 0.00180606 glycerol teichoic acid (n=45), linked, D-ala substituted + 0.00180606 glycerol teichoic acid (n=45), linked, glucose substituted + 0.00858713 Diisoheptadecanoylphosphatidylethanolamine + 0.00858713 Dianteisoheptadecanoylphosphatidylethanolamine + 0.00858713 Diisoheptadecanoylphosphatidylglycerol + 0.00858713 Dianteisoheptadecanoylphosphatidylglycerol + 0.00180606 Stearoyllipoteichoic acid (n=24), linked, unsubstituted + 0.00180606 Isoheptadecanoyllipoteichoic acid (n=24), linked, unsubstituted + 0.00180606 Anteisoheptadecanoyllipoteichoic acid (n=24), linked, unsubstituted + 0.00180606 Stearoyllipoteichoic acid (n=24), linked, glucose substituted + 0.00180606 Isoheptadecanoyllipoteichoic acid (n=24), linked, glucose substituted + 0.00180606 Anteisoheptadecanoyllipoteichoic acid (n=24), linked, glucose substituted + 0.00180606 Stearoyllipoteichoic acid (n=24), linked, N-acetyl-D-glucosamine + 0.00180606 Isoheptadecanoyllipoteichoic acid (n=24), linked, N-acetyl-D-glucosamine + 0.00180606 Anteisoheptadecanoyllipoteichoic acid (n=24), linked, N-acetyl-D-glucosamine + 0.00180606 Stearoyllipoteichoic acid (n=24), linked, D-alanine substituted + 0.00180606 Isoheptadecanoyllipoteichoic acid (n=24), linked, D-alanine substituted + 0.00180606 Anteisoheptadecanoyllipoteichoic acid (n=24), linked, D-alanine substituted + 0.00858713 Stearoylcardiolipin (B. subtilis) + 0.00858713 Isoheptadecanoylcardiolipin (B. subtilis) + 0.00858713 Anteisoheptadecanoylcardiolipin (B. subtilis) + Protein biosynthesis + DNA replication + RNA transcription → 45.354 H2O + 41.257 ADP + 41.2491 Phosphate + 0.184895 PPi + 0.00793966 Dimethylbenzimidazole + 0.00793966 Cobinamide + Biomass + 0.00793966 apo-ACP + 0.00722423 Peptidoglycan polymer (n-1 subunits)  (cytosol)

14. Peptidoglycan subunit synthesis (rxn10199_c)
   Undecaprenyl-diphospho-N-acetylmuramoyl--N-acetylglucosamine-L-ala-D-glu-meso-2-6-diaminopimeloyl-D-ala-D-ala + Peptidoglycan polymer (n-1 subunits) ⇌ Bactoprenyl diphosphate + Peptidoglycan polymer (n subunits)  (cytosol)
   Genes: 1597_._19_._peg_._1452 or 1597_._19_._peg_._1707 or 1597_._19_._peg_._756

15. Teichoic acid (D-alanine substituted) export (rxn10196_c), EC 3.6.3.40
   Prenol-45n teichoic acid-alanine substituted + Peptidoglycan polymer (n-1 subunits) → H+ + Undecaprenylphosphate + glycerol teichoic acid (n=45), linked, D-ala substituted  (cytosol)

16. Teichoic acid (glucose substituted) export (rxn10195_c), EC 3.6.3.40
   Prenol-45n teichoic acid-glucose substituted + Peptidoglycan polymer (n-1 subunits) → H+ + Undecaprenylphosphate + glycerol teichoic acid (n=45), linked, glucose substituted  (cytosol)

17. Teichoic acid (unsubstituted) export (rxn10194_c), EC 3.6.3.40
   Prenol-45n teichoic acid + Peptidoglycan polymer (n-1 subunits) → H+ + Undecaprenylphosphate + glycerol teichoic acid (n=45), linked, unsubstituted  (cytosol)

18. methionyl aminopeptidase (rxn12644_c)
   H2O + ala-L-Thr-L ⇌ L-Alanine + L-Threonine  (cytosol)
   Genes: 1597_._19_._peg_._1057 or (1597_._19_._peg_._1621 or 1597_._19_._peg_._305)

19. aminopeptidase (rxn12639_c), EC 3.4.13.18
   H2O + Ala-Gln ⇌ L-Alanine + L-Glutamine  (cytosol)
   Genes: 1597_._19_._peg_._1057 or (1597_._19_._peg_._1621 or 1597_._19_._peg_._305)

20. aminopeptidase (rxn12633_c), EC 3.4.13.18
   H2O + ala-L-asp-L ⇌ L-Alanine + L-Aspartate  (cytosol)
   Genes: 1597_._19_._peg_._1057 or (1597_._19_._peg_._1621 or 1597_._19_._peg_._305)

21. aminopeptidase (rxn12642_c), EC 3.4.13.18
   H2O + Ala-His ⇌ L-Alanine + L-Histidine  (cytosol)
   Genes: 1597_._19_._peg_._1057 or (1597_._19_._peg_._1621 or 1597_._19_._peg_._305)

22. methionyl aminopeptidase (rxn12636_c)
   H2O + H+ + met-L-ala-L ⇌ L-Alanine + L-Methionine  (cytosol)
   Genes: 1597_._19_._peg_._1057 or (1597_._19_._peg_._1621 or 1597_._19_._peg_._305)

23. aminopeptidase (rxn12635_c), EC 3.4.13.18
   H2O + Gly-Met ⇌ Glycine + L-Methionine  (cytosol)
   Genes: 1597_._19_._peg_._1057 or (1597_._19_._peg_._1621 or 1597_._19_._peg_._305)

24. Gly-Leu aminopeptidase (rxn12845_c), EC 3.4.11.2
   H2O + Gly-Leu ⇌ Glycine + L-Leucine  (cytosol)
   Genes: 1597_._19_._peg_._1057 or (1597_._19_._peg_._1621 or 1597_._19_._peg_._305)

25. Glycodeoxycholate amidohydrolase (rxn03094_c), EC 3.5.1.24
   H2O + Glycodeoxycholate ⇌ Glycine + Deoxycholate  (cytosol)
   Genes: 1597_._19_._peg_._1087 or 1597_._19_._peg_._384

26. methionyl aminopeptidase (rxn12645_c)
   H2O + gly-asn-L ⇌ Glycine + L-Asparagine  (cytosol)
   Genes: 1597_._19_._peg_._1057 or (1597_._19_._peg_._1621 or 1597_._19_._peg_._305)

27. Taurodeoxycholate amidohydrolase (rxn03095_c), EC 3.5.1.24
   H2O + Taurodeoxycholate ⇌ Taurine + Deoxycholate  (cytosol)
   Genes: 1597_._19_._peg_._1087 or 1597_._19_._peg_._384

28. N(alpha)-Benzyloxycarbonyl-L-leucine urethanehydrolase (rxn01854_c), EC 3.5.1.64
   H2O + H+ + N(alpha)-Benzyloxycarbonyl-L-leucine ⇌ CO2 + L-Leucine + Phenylcarbinol  (cytosol)
   Genes: 1597_._19_._peg_._1521 or 1597_._19_._peg_._1523

29. L-Histidinol:NAD+ oxidoreductase (rxn00859_c), EC 1.1.1.23
   H2O + 2 NAD + L-Histidinol ⇌ 2 NADH + 3 H+ + L-Histidine  (cytosol)
   Genes: 1597_._19_._peg_._1403

30. thiazole phosphate synthesis (rxn09310_c)
   ATP + L-Tyrosine + L-Cysteine + 1-deoxy-D-xylulose5-phosphate → H2O + CO2 + PPi + AMP + L-Alanine + 2 H+ + 4-Methyl-5--2-phosphoethyl-thiazole + 4-Hydroxy-benzylalcohol  (cytosol)
   Genes: 1597_._19_._peg_._1265

31. O-Acylcarnitine acylhydrolase (rxn06062_c), EC 3.1.1.28
   H2O + O-Acylcarnitine ⇌ Carboxylic acid + H+ + Carnitine  (cytosol)
   Genes: 1597_._19_._peg_._827

32. Acyl-CoA hydrolase (rxn05824_c), EC 3.1.2.18, 3.1.2.19, 3.1.2.20
   H2O + Acyl-CoA ⇌ CoA + Carboxylic acid + 2 H+  (cytosol)
   Genes: 1597_._19_._peg_._1971

33. palmitoyl-lipoteichoic acid synthesis (n=24), linked, glucose substituted (rxn10298_c), EC 2.4.1.52
   24 UDP-glucose + Palmitoyllipoteichoic acid (n=24), linked, unsubstituted ⇌ 24 UDP + Palmitoyllipoteichoic acid (n=24), linked, glucose substituted  (cytosol)
   Genes: 1597_._19_._peg_._811 or 1597_._19_._peg_._812

34. FACOAL160(ISO) (rxn05250_c), EC 6.2.1.3
   ATP + CoA + fa6 → PPi + AMP + fa6coa  (cytosol)
   Genes: 1597_._19_._peg_._2512

35. 14-methyl-pentadecanoyl-ACP:[acyl-carrier-protein] transferase (rxn05456_c), EC 2.3.1.0
   CoA + 2 H+ + 14-methyl-pentadecanoyl-ACP ⇌ fa6coa + ACP  (cytosol)
   Genes: 1597_._19_._peg_._2110

36. [Acyl-carrier-protein] acetyltransferase (rxn05457_c)
   CoA + Myristoyl-ACP ⇌ Myristoyl-CoA + ACP  (cytosol)
   Genes: 1597_._19_._peg_._2110

37. stearyl-ACP:[acyl-carrier-protein] transferase (rxn05459_c), EC 2.3.1.3
   CoA + H+ + Octodecanoyl-ACP ⇌ strcoa + ACP  (cytosol)
   Genes: 1597_._19_._peg_._2110

38. 13-methyl-tetra-decanoyl-ACP:[acyl-carrier-protein] transferase (rxn05453_c), EC 2.3.1.0
   CoA + 2 H+ + 13-methyl-tetra-decanoyl-ACP ⇌ fa3coa + ACP  (cytosol)
   Genes: 1597_._19_._peg_._2110

39. 2-methylbutanoyl-CoA:[acyl-carrier-protein] transferase (rxn05358_c), EC 2.3.1.0
   2-Methylbutyryl-CoA + ACP ⇌ CoA + H+ + 2-methylbutyryl-ACP  (cytosol)
   Genes: 1597_._19_._peg_._2110

40. 4-methyl-3-oxo-hexanoyl-ACP:malonyl-[acyl-carrier-protein] C-acyltransferase (decarboxylating) (rxn05359_c), EC 2.3.1.0
   Malonyl-acyl-carrierprotein- + 2-methylbutyryl-ACP → CO2 + ACP + 4-methyl-3-oxo-hexanoyl-ACP  (cytosol)
   Genes: 1597_._19_._peg_._2108 and 1597_._19_._peg_._2113

41. 2-methylpropionyl-CoA:[acyl-carrier-protein] transferase (rxn05408_c), EC 2.3.1.0
   Isobutyryl-CoA + ACP ⇌ CoA + H+ + isobutyryl-ACP  (cytosol)
   Genes: 1597_._19_._peg_._2110

42. 2-methylpropionyl-ACP:malonyl-[acyl-carrier-protein] C-acyltransferase (decarboxylating) (rxn05409_c), EC 2.3.1.0
   Malonyl-acyl-carrierprotein- + isobutyryl-ACP → CO2 + ACP + 4-methyl-3-oxo-pentanoyl-ACP  (cytosol)
   Genes: 1597_._19_._peg_._2108 and 1597_._19_._peg_._2113

43. 14-methyl-hexa-decanoyl-ACP:[acyl-carrier-protein] transferase (rxn05452_c), EC 2.3.1.0
   CoA + 2 H+ + 14-methyl-hexa-decanoyl-ACP ⇌ fa12coa + ACP  (cytosol)
   Genes: 1597_._19_._peg_._2110

44. anteisoheptadecanoyl-glycerol-3-phosphate O-acyltransferase (rxn10206_c), EC 2.3.1.15
   Glycerol-3-phosphate + fa12coa → CoA + 1-anteisoheptadecanoyl-sn-glycerol 3-phosphate  (cytosol)

45. anteisoheptadecanoyl-1-acylglycerol-3-phosphate O-acyltransferase (rxn10215_c), EC 2.3.1.51
   fa12coa + 1-anteisoheptadecanoyl-sn-glycerol 3-phosphate → CoA + H+ + 1,2-dianteisoheptadecanoyl-sn-glycerol 3-phosphate  (cytosol)

46. anteisoheptadecanoyl-Diacylglycerol kinase (rxn10254_c), EC 2.7.1.107
   ATP + 1,2-Dianteisoheptadecanoyl-sn-glycerol ⇌ ADP + 1,2-dianteisoheptadecanoyl-sn-glycerol 3-phosphate  (cytosol)
   Genes: 1597_._19_._peg_._1488

47. anteisoheptadecanoyl-phosphatidate cytidylyltransferase (rxn10221_c), EC 2.7.7.41
   CTP + 1,2-dianteisoheptadecanoyl-sn-glycerol 3-phosphate ⇌ PPi + H+ + CDP-1,2-dianteisoheptadecanoylglycerol  (cytosol)
   Genes: 1597_._19_._peg_._1556

48. anteisoheptadecanoyl-CDPdiacylglycerol:sn-glycerol-3-phosphate 3-phosphatidyltransferase (rxn10260_c), EC 2.7.8.5
   Glycerol-3-phosphate + CDP-1,2-dianteisoheptadecanoylglycerol ⇌ CMP + Dianteisoheptadecanoylphosphatidylglycerophosphate  (cytosol)
   Genes: 1597_._19_._peg_._840

49. anteisoheptadecanoyl-Phosphatidylglycerophosphate phosphohydrolase (rxn10266_c), EC 3.1.3.27
   H2O + Dianteisoheptadecanoylphosphatidylglycerophosphate → Phosphate + H+ + Dianteisoheptadecanoylphosphatidylglycerol  (cytosol)

50. anteisoheptadecanoyl-cardiolipin synthase (rxn10338_c)
   2 Dianteisoheptadecanoylphosphatidylglycerol → Glycerol + Anteisoheptadecanoylcardiolipin (B. subtilis)  (cytosol)

51. Glycerophosphodiester phosphodiesterase (Glycerophosphoglycerol) (rxn08669_c), EC 3.1.4.46
   H2O + Glycerophosphoglycerol ⇌ H+ + Glycerol-3-phosphate + Glycerol  (cytosol)
   Genes: 1597_._19_._peg_._1715 or 1597_._19_._peg_._761

52. isopentadecanoyl-CDPdiacylglycerol:sn-glycerol-3-phosphate 3-phosphatidyltransferase (rxn10262_c), EC 2.7.8.5
   Glycerol-3-phosphate + CDP-1,2-diisopentadecanoylglycerol ⇌ CMP + Diisopentadecanoylphosphatidylglycerophosphate  (cytosol)
   Genes: 1597_._19_._peg_._840

53. anteisopentadecanoyl-CDPdiacylglycerol:sn-glycerol-3-phosphate 3-phosphatidyltransferase (rxn10263_c), EC 2.7.8.5
   Glycerol-3-phosphate + CDP-1,2-dianteisopentadecanoylglycerol ⇌ CMP + Dianteisopentadecanoylphosphatidylglycerophosphate  (cytosol)
   Genes: 1597_._19_._peg_._840

54. Phosphatidylglycerol synthase (n-C16:0) (rxn09111_c), EC 2.7.8.5
   Glycerol-3-phosphate + CDP-1,2-dihexadecanoylglycerol ⇌ CMP + Phosphatidylglycerophosphate dihexadecanoyl  (cytosol)
   Genes: 1597_._19_._peg_._840

55. Phosphatidylglycerol synthase (n-C18:1) (rxn09114_c), EC 2.7.8.5
   Glycerol-3-phosphate + CDP-1,2-dioctadec-11-enoylglycerol ⇌ CMP + Phosphatidylglycerophosphate dioctadec-11-enoyl  (cytosol)
   Genes: 1597_._19_._peg_._840

56. isohexadecanoyl-CDPdiacylglycerol:sn-glycerol-3-phosphate 3-phosphatidyltransferase (rxn10264_c), EC 2.7.8.5
   Glycerol-3-phosphate + CDP-1,2-diisohexadecanoylglycerol ⇌ CMP + Diisohexadecanoylphosphatidylglycerophosphate  (cytosol)
   Genes: 1597_._19_._peg_._840

57. glycerol-3-phosphate dehydrogenase (menaquinone-8) (rxn08557_c), EC 1.1.99.5
   Glycerol-3-phosphate + Menaquinone 8 → Glycerone-phosphate + Menaquinol 8  (cytosol)
   Genes: 1597_._19_._peg_._607

58. Phosphatidylglycerol synthase (n-C18:0) (rxn09113_c), EC 2.7.8.5
   Glycerol-3-phosphate + CDP-1,2-dioctadecanoylglycerol ⇌ CMP + Phosphatidylglycerophosphate dioctadecanoyl  (cytosol)
   Genes: 1597_._19_._peg_._840

59. Phosphatidylglycerol synthase (n-C14:1) (rxn09110_c), EC 2.7.8.5
   Glycerol-3-phosphate + CDP-1,2-ditetradec-7-enoylglycerol ⇌ CMP + Phosphatidylglycerophosphate ditetradec-7-enoyl  (cytosol)
   Genes: 1597_._19_._peg_._840

60. Phosphatidylglycerol synthase (n-C14:0) (rxn09109_c), EC 2.7.8.5
   Glycerol-3-phosphate + CDP-1,2-ditetradecanoylglycerol ⇌ CMP + Phosphatidylglycerophosphate ditetradecanoyl  (cytosol)
   Genes: 1597_._19_._peg_._840

61. isoheptadecanoyl-CDPdiacylglycerol:sn-glycerol-3-phosphate 3-phosphatidyltransferase (rxn10259_c), EC 2.7.8.5
   Glycerol-3-phosphate + CDP-1,2-diisoheptadecanoylglycerol ⇌ CMP + Diisoheptadecanoylphosphatidylglycerophosphate  (cytosol)
   Genes: 1597_._19_._peg_._840

62. isoheptadecanoyl-Phosphatidylglycerophosphate phosphohydrolase (rxn10265_c), EC 3.1.3.27
   H2O + Diisoheptadecanoylphosphatidylglycerophosphate → Phosphate + H+ + Diisoheptadecanoylphosphatidylglycerol  (cytosol)

63. isoheptadecanoyl-cardiolipin synthase (rxn10337_c)
   2 Diisoheptadecanoylphosphatidylglycerol → Glycerol + Isoheptadecanoylcardiolipin (B. subtilis)  (cytosol)

64. isotetradecanoyl-CDPdiacylglycerol:sn-glycerol-3-phosphate 3-phosphatidyltransferase (rxn10261_c), EC 2.7.8.5
   Glycerol-3-phosphate + CDP-1,2-diisotetradecanoylglycerol ⇌ CMP + Diisotetradecanoylphosphatidylglycerophosphate  (cytosol)
   Genes: 1597_._19_._peg_._840

65. Phosphatidylglycerol synthase (n-C12:0) (rxn09108_c), EC 2.7.8.5
   Glycerol-3-phosphate + CDP-1,2-didodecanoylglycerol ⇌ CMP + Phosphatidylglycerophosphate didodecanoyl  (cytosol)
   Genes: 1597_._19_._peg_._840

66. Phosphatidylglycerol synthase (n-C16:1) (rxn09112_c), EC 2.7.8.5
   Glycerol-3-phosphate + CDP-1,2-dihexadec-9-enoylglycerol ⇌ CMP + Phosphatidylglycerophosphate dihexadec-9-enoyl  (cytosol)
   Genes: 1597_._19_._peg_._840

67. isoheptadecanoyl-glycerol-3-phosphate O-acyltransferase (rxn10205_c), EC 2.3.1.15
   Glycerol-3-phosphate + fa11coa → CoA + 1-isoheptadecanoyl-sn-glycerol 3-phosphate  (cytosol)

68. isoheptadecanoyl-1-acylglycerol-3-phosphate O-acyltransferase (rxn10214_c), EC 2.3.1.51
   fa11coa + 1-isoheptadecanoyl-sn-glycerol 3-phosphate → CoA + H+ + 1,2-diisoheptadecanoyl-sn-glycerol 3-phosphate  (cytosol)

69. isoheptadecanoyl-Diacylglycerol kinase (rxn10253_c), EC 2.7.1.107
   ATP + 1,2-Diisoheptadecanoyl-sn-glycerol ⇌ ADP + 1,2-diisoheptadecanoyl-sn-glycerol 3-phosphate  (cytosol)
   Genes: 1597_._19_._peg_._1488

70. isoheptadecanoyl-phosphatidate cytidylyltransferase (rxn10220_c), EC 2.7.7.41
   CTP + 1,2-diisoheptadecanoyl-sn-glycerol 3-phosphate ⇌ PPi + H+ + CDP-1,2-diisoheptadecanoylglycerol  (cytosol)
   Genes: 1597_._19_._peg_._1556

71. isoheptadecanoyl-CDPdiacylglycerol-serine O-phosphatidyltransferase (rxn10226_c), EC 2.7.8.8
   L-Serine + CDP-1,2-diisoheptadecanoylglycerol → CMP + 2 H+ + Diisoheptadecanoylphosphatidylserine  (cytosol)

72. isoheptadecanoyl-phosphatidylserine decarboxylase (rxn10232_c), EC 4.1.1.65
   2 H+ + Diisoheptadecanoylphosphatidylserine → CO2 + Diisoheptadecanoylphosphatidylethanolamine  (cytosol)

73. Lysophospholipase L2 (2-acylglycerophosphotidate, n-C18:0) (rxn08822_c), EC 3.1.1.5
   2 H+ + Glycerol-3-phosphate + ocdca → H2O + 2-octadecanoyl-sn-glycerol 3-phosphate  (cytosol)

74. Phospholipase A1 (phosphatidate, n-C18:0) (periplasm) (rxn09128_c), EC 3.1.1.32
   H+ + ocdca + 2-octadecanoyl-sn-glycerol 3-phosphate → H2O + 1,2-dioctadecanoyl-sn-glycerol 3-phosphate  (cytosol)

75. CDP-diacylglycerol synthetase (n-C18:0) (rxn08311_c), EC 2.7.7.41
   CTP + 1,2-dioctadecanoyl-sn-glycerol 3-phosphate ⇌ PPi + H+ + CDP-1,2-dioctadecanoylglycerol  (cytosol)
   Genes: 1597_._19_._peg_._1556

76. diacylglycerol kinase (n-C18:0) (rxn08299_c), EC 2.7.1.107
   ATP + 1,2-Diacyl-sn-glycerol dioctadecanoyl ⇌ ADP + 1,2-dioctadecanoyl-sn-glycerol 3-phosphate  (cytosol)
   Genes: 1597_._19_._peg_._1488

77. anteisoheptadecanoyl-CDPdiacylglycerol-serine O-phosphatidyltransferase (rxn10227_c), EC 2.7.8.8
   L-Serine + CDP-1,2-dianteisoheptadecanoylglycerol → CMP + 2 H+ + Dianteisoheptadecanoylphosphatidylserine  (cytosol)

78. anteisoheptadecanoyl-phosphatidylserine decarboxylase (rxn10233_c), EC 4.1.1.65
   2 H+ + Dianteisoheptadecanoylphosphatidylserine → CO2 + Dianteisoheptadecanoylphosphatidylethanolamine  (cytosol)

79. 12-methyl-tetra-decanoyl-ACP:[acyl-carrier-protein] transferase (rxn05451_c), EC 2.3.1.0
   CoA + 2 H+ + 12-methyl-tetra-decanoyl-ACP ⇌ fa4coa + ACP  (cytosol)
   Genes: 1597_._19_._peg_._2110

80. 12-methyl-tridecanoyl-ACP:[acyl-carrier-protein] transferase (rxn05455_c), EC 2.3.1.0
   CoA + 2 H+ + 12-methyl-tridecanoyl-ACP ⇌ fa1coa + ACP  (cytosol)
   Genes: 1597_._19_._peg_._2110

81. 15-methyl-hexa-decanoyl-ACP:[acyl-carrier-protein] transferase (rxn05454_c), EC 2.3.1.0
   CoA + 2 H+ + 15-methyl-hexa-decanoyl-ACP ⇌ fa11coa + ACP  (cytosol)
   Genes: 1597_._19_._peg_._2110

82. 3-methylbutanoyl-CoA:[acyl-carrier-protein] transferase (rxn05383_c), EC 2.3.1.0
   Isovaleryl-CoA + ACP ⇌ CoA + H+ + isovaleryl-ACP  (cytosol)
   Genes: 1597_._19_._peg_._2110

83. 3-methylbutanoyl-ACP:malonyl-[acyl-carrier-protein] C-acyltransferase (decarboxylating) (rxn05384_c), EC 2.3.1.0
   Malonyl-acyl-carrierprotein- + isovaleryl-ACP → CO2 + ACP + 5-methyl-3-oxo-hexanoyl-ACP  (cytosol)
   Genes: 1597_._19_._peg_._2108 and 1597_._19_._peg_._2113

84. 5-methyl-3-oxo-hexanoyl-ACP:NADP+ oxidoreductase (rxn05385_c), EC 1.1.1.0
   NADPH + H+ + 5-methyl-3-oxo-hexanoyl-ACP → NADP + 5-methyl-3-hydroxy-hexanoyl-ACP  (cytosol)

85. 5-methyl-3-hydroxy-hexanoyl-ACP hydro-lyase (rxn05386_c), EC 4.2.1.0
   5-methyl-3-hydroxy-hexanoyl-ACP → H2O + 5-methyl-trans-hex-2-enoyl-ACP  (cytosol)

86. 5-methyl-trans-hex-2-enoyl-ACP:NAD+ oxidoreductase (A-specific) (rxn05439_c), EC 1.3.1.0
   NADH + H+ + 5-methyl-trans-hex-2-enoyl-ACP → NAD + 5-methyl-hexanoyl-ACP  (cytosol)

87. 5-methyl-hexanoyl-ACP:malonyl-[acyl-carrier-protein] C-acyltransferase (decarboxylating) (rxn05388_c), EC 2.3.1.0
   Malonyl-acyl-carrierprotein- + 5-methyl-hexanoyl-ACP → CO2 + ACP + 7-methyl-3-oxo-octanoyl-ACP  (cytosol)
   Genes: 1597_._19_._peg_._2108 and 1597_._19_._peg_._2113

88. 7-methyl-3-oxo-octanoyl-ACP:NADP+ oxidoreductase (rxn05389_c), EC 1.1.1.0
   NADPH + H+ + 7-methyl-3-oxo-octanoyl-ACP → NADP + 7-methyl-3-hydroxy-octanoyl-ACP  (cytosol)

89. 7-methyl-3-hydroxy-octanoyl-ACP hydro-lyase (rxn05390_c), EC 4.2.1.0
   7-methyl-3-hydroxy-octanoyl-ACP → H2O + 7-methyl-trans-oct-2-enoyl-ACP  (cytosol)

90. 7-methyl-trans-oct-2-enoyl-ACP:NAD+ oxidoreductase (A-specific) (rxn05440_c), EC 1.3.1.0
   NADH + H+ + 7-methyl-trans-oct-2-enoyl-ACP → NAD + 7-methyl-octanoyl-ACP  (cytosol)

91. 7-methyl-octanoyl-ACP:malonyl-[acyl-carrier-protein] C-acyltransferase (decarboxylating) (rxn05392_c), EC 2.3.1.0
   Malonyl-acyl-carrierprotein- + 7-methyl-octanoyl-ACP → CO2 + ACP + 9-methyl-3-oxo-decanoyl-ACP  (cytosol)
   Genes: 1597_._19_._peg_._2108 and 1597_._19_._peg_._2113

92. 9-methyl-3-oxo-decanoyl-ACP:NADP+ oxidoreductase (rxn05393_c), EC 1.1.1.0
   NADPH + H+ + 9-methyl-3-oxo-decanoyl-ACP → NADP + 9-methyl-3-hydroxy-decanoyl-ACP  (cytosol)

93. 9-methyl-3-hydroxy-decanoyl-ACP hydro-lyase (rxn05394_c), EC 4.2.1.0
   9-methyl-3-hydroxy-decanoyl-ACP → H2O + 9-methyl-trans-dec-2-enoyl-ACP  (cytosol)

94. 9-methyl-trans-dec-2-enoyl-ACP:NAD+ oxidoreductase (A-specific) (rxn05441_c), EC 1.3.1.0
   NADH + H+ + 9-methyl-trans-dec-2-enoyl-ACP → NAD + 9-methyl-decanoyl-ACP  (cytosol)

95. 9-methyl-decanoyl-ACP:malonyl-[acyl-carrier-protein] C-acyltransferase (decarboxylating) (rxn05396_c), EC 2.3.1.0
   Malonyl-acyl-carrierprotein- + 9-methyl-decanoyl-ACP → CO2 + ACP + 11-methyl-3-oxo-dodecanoyl-ACP  (cytosol)
   Genes: 1597_._19_._peg_._2108 and 1597_._19_._peg_._2113

96. 11-methyl-3-oxo-dodecanoyl-ACP:NADP+ oxidoreductase (rxn05397_c), EC 1.1.1.0
   NADPH + H+ + 11-methyl-3-oxo-dodecanoyl-ACP → NADP + 11-methyl-3-hydroxy-dodecanoyl-ACP  (cytosol)

97. 11-methyl-3-hydroxy-dodecanoyl-ACP hydro-lyase (rxn05398_c), EC 4.2.1.0
   11-methyl-3-hydroxy-dodecanoyl-ACP → H2O + 11-methyl-trans-dodec-2-enoyl-ACP  (cytosol)

98. 11-methyl-trans-dodec-2-enoyl-ACP:NAD+ oxidoreductase (A-specific) (rxn05442_c), EC 1.3.1.0
   NADH + H+ + 11-methyl-trans-dodec-2-enoyl-ACP → NAD + 11-methyl-dodecanoyl-ACP  (cytosol)

99. 11-methyl-dodecanoyl-ACP:malonyl-[acyl-carrier-protein] C-acyltransferase (decarboxylating) (rxn05400_c), EC 2.3.1.0
   Malonyl-acyl-carrierprotein- + 11-methyl-dodecanoyl-ACP → CO2 + ACP + 13-methyl-3-oxo-tetra-decanoyl-ACP  (cytosol)
   Genes: 1597_._19_._peg_._2108 and 1597_._19_._peg_._2113

100. 13-methyl-3-oxo-tetra-decanoyl-ACP:NADP+ oxidoreductase (rxn05401_c), EC 1.1.1.0
   NADPH + H+ + 13-methyl-3-oxo-tetra-decanoyl-ACP → NADP + 13-methyl-3-hydroxy-tetra-decanoyl-ACP  (cytosol)

101. 13-methyl-3-hydroxy-tetra-decanoyl-ACP hydro-lyase (rxn05402_c), EC 4.2.1.0
   13-methyl-3-hydroxy-tetra-decanoyl-ACP → H2O + 13-methyl-trans-tetra-dec-2-enoyl-ACP  (cytosol)

102. 13-methyl-trans-tetra-dec-2-enoyl-ACP:NAD+ oxidoreductase (A-specific) (rxn05443_c), EC 1.3.1.0
   NADH + H+ + 13-methyl-trans-tetra-dec-2-enoyl-ACP → NAD + 13-methyl-tetra-decanoyl-ACP  (cytosol)

103. 13-methyl-tetra-decanoyl-ACP:malonyl-[acyl-carrier-protein] C-acyltransferase (decarboxylating) (rxn05404_c), EC 2.3.1.0
   Malonyl-acyl-carrierprotein- + 13-methyl-tetra-decanoyl-ACP → CO2 + ACP + 15-methyl-3-oxo-hexa-decanoyl-ACP  (cytosol)
   Genes: 1597_._19_._peg_._2108 and 1597_._19_._peg_._2113

104. 15-methyl-3-oxo-hexa-decanoyl-ACP:NADP+ oxidoreductase (rxn05405_c), EC 1.1.1.0
   NADPH + H+ + 15-methyl-3-oxo-hexa-decanoyl-ACP → NADP + 15-methyl-3-hydroxy-hexa-decanoyl-ACP  (cytosol)

105. 15-methyl-3-hydroxy-hexa-decanoyl-ACP hydro-lyase (rxn05406_c), EC 4.2.1.0
   15-methyl-3-hydroxy-hexa-decanoyl-ACP → H2O + 15-methyl-trans-hexa-dec-2-enoyl-ACP  (cytosol)

106. 15-methyl-trans-hexa-dec-2-enoyl-ACP:NAD+ oxidoreductase (A-specific) (rxn05444_c), EC 1.3.1.0
   NADH + H+ + 15-methyl-trans-hexa-dec-2-enoyl-ACP → NAD + 15-methyl-hexa-decanoyl-ACP  (cytosol)

107. 4-methyl-3-oxo-hexanoyl-ACP:NADP+ oxidoreductase (rxn05360_c), EC 1.1.1.0
   NADPH + H+ + 4-methyl-3-oxo-hexanoyl-ACP → NADP + 4-methyl-3-hydroxy-hexanoyl-ACP  (cytosol)

108. 4-methyl-3-hydroxy-hexanoyl-ACP hydro-lyase (rxn05361_c), EC 4.2.1.0
   4-methyl-3-hydroxy-hexanoyl-ACP → H2O + 4-methyl-trans-hex-2-enoyl-ACP  (cytosol)

109. 4-methyl-trans-hex-2-enoyl-ACP:NAD+ oxidoreductase (A-specific) (rxn05433_c), EC 1.3.1.0
   NADH + H+ + 4-methyl-trans-hex-2-enoyl-ACP → NAD + 4-methyl-hexanoyl-ACP  (cytosol)

110. 4-methyl-hexanoyl-ACP:malonyl-[acyl-carrier-protein] C-acyltransferase (decarboxylating) (rxn05363_c), EC 2.3.1.0
   Malonyl-acyl-carrierprotein- + 4-methyl-hexanoyl-ACP → CO2 + ACP + 6-methyl-3-oxo-octanoyl-ACP  (cytosol)
   Genes: 1597_._19_._peg_._2108 and 1597_._19_._peg_._2113

111. 6-methyl-3-oxo-octanoyl-ACP:NADP+ oxidoreductase (rxn05364_c), EC 1.1.1.0
   NADPH + H+ + 6-methyl-3-oxo-octanoyl-ACP → NADP + 6-methyl-3-hydroxy-octanoyl-ACP  (cytosol)

112. 6-methyl-3-hydroxy-octanoyl-ACP hydro-lyase (rxn05365_c), EC 4.2.1.0
   6-methyl-3-hydroxy-octanoyl-ACP → H2O + 6-methyl-trans-oct-2-enoyl-ACP  (cytosol)

113. 6-methyl-trans-oct-2-enoyl-ACP:NAD+ oxidoreductase (A-specific) (rxn05434_c), EC 1.3.1.0
   NADH + H+ + 6-methyl-trans-oct-2-enoyl-ACP → NAD + 6-methyl-octanoyl-ACP  (cytosol)

114. 6-methyl-octanoyl-ACP:malonyl-[acyl-carrier-protein] C-acyltransferase (decarboxylating) (rxn05367_c), EC 2.3.1.0
   Malonyl-acyl-carrierprotein- + 6-methyl-octanoyl-ACP → CO2 + ACP + 8-methyl-3-oxo-decanoyl-ACP  (cytosol)
   Genes: 1597_._19_._peg_._2108 and 1597_._19_._peg_._2113

115. 8-methyl-3-oxo-decanoyl-ACP:NADP+ oxidoreductase (rxn05368_c), EC 1.1.1.0
   NADPH + H+ + 8-methyl-3-oxo-decanoyl-ACP → NADP + 8-methyl-3-hydroxy-decanoyl-ACP  (cytosol)

116. 8-methyl-3-hydroxy-decanoyl-ACP hydro-lyase (rxn05369_c), EC 4.2.1.0
   8-methyl-3-hydroxy-decanoyl-ACP → H2O + 8-methyl-trans-dec-2-enoyl-ACP  (cytosol)

117. 8-methyl-trans-dec-2-enoyl-ACP:NAD+ oxidoreductase (A-specific) (rxn05435_c), EC 1.3.1.0
   NADH + H+ + 8-methyl-trans-dec-2-enoyl-ACP → NAD + 8-methyl-decanoyl-ACP  (cytosol)

118. 8-methyl-decanoyl-ACP:malonyl-[acyl-carrier-protein] C-acyltransferase (decarboxylating) (rxn05371_c), EC 2.3.1.0
   Malonyl-acyl-carrierprotein- + 8-methyl-decanoyl-ACP → CO2 + ACP + 10-methyl-3-oxo-dodecanoyl-ACP  (cytosol)
   Genes: 1597_._19_._peg_._2108 and 1597_._19_._peg_._2113

119. 10-methyl-3-oxo-dodecanoyl-ACP:NADP+ oxidoreductase (rxn05372_c), EC 1.1.1.0
   NADPH + H+ + 10-methyl-3-oxo-dodecanoyl-ACP → NADP + 10-methyl-3-hydroxy-dodecanoyl-ACP  (cytosol)

120. 10-methyl-3-hydroxy-dodecanoyl-ACP hydro-lyase (rxn05373_c), EC 4.2.1.0
   10-methyl-3-hydroxy-dodecanoyl-ACP → H2O + 10-methyl-trans-dodec-2-enoyl-ACP  (cytosol)

121. 10-methyl-trans-dodec-2-enoyl-ACP:NAD+ oxidoreductase (A-specific) (rxn05436_c), EC 1.3.1.0
   NADH + H+ + 10-methyl-trans-dodec-2-enoyl-ACP → NAD + 10-methyl-dodecanoyl-ACP  (cytosol)

122. 10-methyl-dodecanoyl-ACP:malonyl-[acyl-carrier-protein] C-acyltransferase (decarboxylating) (rxn05375_c), EC 2.3.1.0
   Malonyl-acyl-carrierprotein- + 10-methyl-dodecanoyl-ACP → CO2 + ACP + 12-methyl-3-oxo-tetra-decanoyl-ACP  (cytosol)
   Genes: 1597_._19_._peg_._2108 and 1597_._19_._peg_._2113

123. 12-methyl-3-oxo-tetra-decanoyl-ACP:NADP+ oxidoreductase (rxn05376_c), EC 1.1.1.0
   NADPH + H+ + 12-methyl-3-oxo-tetra-decanoyl-ACP → NADP + 12-methyl-3-hydroxy-tetra-decanoyl-ACP  (cytosol)

124. 12-methyl-3-hydroxy-tetra-decanoyl-ACP hydro-lyase (rxn05377_c), EC 4.2.1.0
   12-methyl-3-hydroxy-tetra-decanoyl-ACP → H2O + 12-methyl-trans-tetra-dec-2-enoyl-ACP  (cytosol)

125. 12-methyl-trans-tetra-dec-2-enoyl-ACP:NAD+ oxidoreductase (A-specific) (rxn05437_c), EC 1.3.1.0
   NADH + H+ + 12-methyl-trans-tetra-dec-2-enoyl-ACP → NAD + 12-methyl-tetra-decanoyl-ACP  (cytosol)

126. 12-methyl-tetra-decanoyl-ACP:malonyl-[acyl-carrier-protein] C-acyltransferase (decarboxylating) (rxn05379_c), EC 2.3.1.0
   Malonyl-acyl-carrierprotein- + 12-methyl-tetra-decanoyl-ACP → CO2 + ACP + 14-methyl-3-oxo-hexa-decanoyl-ACP  (cytosol)
   Genes: 1597_._19_._peg_._2108 and 1597_._19_._peg_._2113

127. 14-methyl-3-oxo-hexa-decanoyl-ACP:NADP+ oxidoreductase (rxn05380_c), EC 1.1.1.0
   NADPH + H+ + 14-methyl-3-oxo-hexa-decanoyl-ACP → NADP + 14-methyl-3-hydroxy-hexa-decanoyl-ACP  (cytosol)

128. 14-methyl-3-hydroxy-hexa-decanoyl-ACP hydro-lyase (rxn05381_c), EC 4.2.1.0
   14-methyl-3-hydroxy-hexa-decanoyl-ACP → H2O + 14-methyl-trans-hexa-dec-2-enoyl-ACP  (cytosol)

129. 14-methyl-trans-hexa-dec-2-enoyl-ACP:NAD+ oxidoreductase (A-specific) (rxn05438_c), EC 1.3.1.0
   NADH + H+ + 14-methyl-trans-hexa-dec-2-enoyl-ACP → NAD + 14-methyl-hexa-decanoyl-ACP  (cytosol)

130. DNA replication (rxn13783_c)
   → DNA replication  (cytosol)
   Genes: (1597_._19_._peg_._11 or 1597_._19_._peg_._12 or 1597_._19_._peg_._14) and (1597_._19_._peg_._1685 or 1597_._19_._peg_._2307) and 1597_._19_._peg_._1 and 1597_._19_._peg_._1021 and 1597_._19_._peg_._1297 and 1597_._19_._peg_._1327 and 1597_._19_._peg_._1335 and 1597_._19_._peg_._1336 and 1597_._19_._peg_._1346 and 1597_._19_._peg_._1367 and 1597_._19_._peg_._1375 and 1597_._19_._peg_._1376 and 1597_._19_._peg_._1583 and 1597_._19_._peg_._1603 and 1597_._19_._peg_._2 and 1597_._19_._peg_._2246 and 1597_._19_._peg_._2252 and 1597_._19_._peg_._8 and 1597_._19_._peg_._9

131. ATP:guanidinoethyyl-methyl-phosphate phosphotransferase (rxn03046_c), EC 2.7.3.7
   ATP + Guanidinoethyl methyl phosphate ⇌ ADP + H+ + N'-Phosphoguanidinoethyl methyl phosphate  (cytosol)
   Genes: 1597_._19_._peg_._2659

132. ATP:D-ribose-5-phosphate 1-phosphotransferase (rxn00771_c), EC 2.7.1.18
   ATP + H+ + ribose-5-phosphate ⇌ ADP + Ribose 1,5-bisphosphate  (cytosol)
   Genes: 1597_._19_._peg_._1128

133. isopentadecanoyl-lipoteichoic acid synthesis (n=24), linked, glucose substituted (rxn10304_c), EC 2.4.1.52
   24 UDP-glucose + Isopentadecanoyllipoteichoic acid (n=24), linked, unsubstituted ⇌ 24 UDP + Isopentadecanoyllipoteichoic acid (n=24), linked, glucose substituted  (cytosol)
   Genes: 1597_._19_._peg_._811 or 1597_._19_._peg_._812

134. rxn03463 (rxn03463_c), EC 2.4.99.8
   CMP-N-acetylneuraminate + GT1a ⇌ CMP + H+ + GQ1  (cytosol)
   Genes: 1597_._19_._peg_._1614

135. Acylneuraminyl hydrolase (rxn03465_c), EC 3.2.1.18
   Neu5Ac + GT1b ⇌ H2O + GQ1  (cytosol)
   Genes: 1597_._19_._peg_._650

136. Lactose galactohydrolase (rxn00816_c), EC 3.2.1.108, 3.2.1.23
   H2O + LACT ⇌ D-Glucose + Galactose  (cytosol)
   Genes: 1597_._19_._peg_._111 or 1597_._19_._peg_._298 or 1597_._19_._peg_._110 or 1597_._19_._peg_._298

137. Maltodextrin glucosidase (maltopentaose) (rxn08934_c)
   H2O + Maltopentaose ⇌ D-Glucose + Maltotetraose  (cytosol)
   Genes: 1597_._19_._peg_._2712 or 1597_._19_._peg_._901

138. Maltodextrin glucosidase (maltohexaose) (rxn08935_c)
   H2O + Maltohexaose ⇌ D-Glucose + Maltopentaose  (cytosol)
   Genes: 1597_._19_._peg_._2712 or 1597_._19_._peg_._901

139. Maltodextrin glucosidase (maltotetraose) (rxn08933_c)
   H2O + Maltotetraose ⇌ D-Glucose + Amylotriose  (cytosol)
   Genes: 1597_._19_._peg_._2712 or 1597_._19_._peg_._901

140. D-glucose aldose-ketose-isomerase (rxn00223_c), EC 5.3.1.5
   D-Glucose ⇌ D-Fructose  (cytosol)
   Genes: 1597_._19_._peg_._1100

141. Maltodextrin glucosidase (maltoheptaose) (rxn08936_c)
   H2O + Maltoheptaose ⇌ D-Glucose + Maltohexaose  (cytosol)
   Genes: 1597_._19_._peg_._2712 or 1597_._19_._peg_._901

142. beta-glucosidase (methyl-alpha-D-glucoside) (rxn09978_c), EC 3.2.1.21
   H2O + alpha-Methyl-D-glucoside ⇌ D-Glucose + Methanol  (cytosol)
   Genes: 1597_._19_._peg_._650

143. beta-glucosidase (rxn09979_c), EC 3.2.1.21
   H2O + beta-Methylglucoside ⇌ D-Glucose + Methanol  (cytosol)
   Genes: 1597_._19_._peg_._650

144. Gal-beta1->3GalNAc-beta1->4Gal-beta1->4Glc-beta1->1'Cer galactohydrolase (rxn03462_c), EC 3.2.1.23
   H2O + GA1 ⇌ Galactose + GA2  (cytosol)
   Genes: 1597_._19_._peg_._298

145. rxn06752 (rxn06752_c), EC 3.2.1.18
   H2O + GM2 ⇌ Neu5Ac + GA2  (cytosol)
   Genes: 1597_._19_._peg_._650

146. rxn06394 (rxn06394_c), EC 3.2.1.18
   Neu5Ac + LacCer ⇌ H2O + GM3  (cytosol)
   Genes: 1597_._19_._peg_._650